Fatty acid degradation in Helicobacter pylori SNT49
Subsystem of Path2Models BMID000000142364, a genome-scale metabolic model of Helicobacter pylori SNT49. It holds 2 reactions and 1 gene.
The model assigns no subsystems; reactions are grouped by the KEGG pathway of their KEGG reaction, so a group may be only a fragment of its pathway. Arrows are two-way because the pipeline did not curate directions.

- CoA + 3-oxohexanoyl-CoA <=> acetyl-CoA(4-) + butanoyl-CoA in the intracellular. butanoyl-CoA:acetyl-CoA C-butanoyltransferase (EC 2.3.1.155, 2.3.1.16, 2.3.1.9), encoded by HPSNT_03555.
- CoA + acetoacetyl-CoA(4-) <=> 2 acetyl-CoA(4-) in the intracellular. Acetyl-CoA:acetyl-CoA C-acetyltransferase (EC 2.3.1.16, 2.3.1.9), encoded by HPSNT_03555.